One subsystem of model_Lplantarum_diamond_fast_sampler (BioSystemsUM/merlinv4_paper), a genome-scale metabolic model of Lactiplantibacillus plantarum WCFS1: 7 reactions and 7 genes.

1. Glutaryl-[acp] methyl ester + Malonyl-[acyl-carrier protein] <=> 3-Ketopimeloyl-[acp] methyl ester + CO2 + Acyl-carrier protein, EC 2.3.1.179, 2.3.1.41
   Malonyl-[acyl-carrier protein] + Glutaryl-[acp] methyl ester <=> 3-Ketopimeloyl-[acp] methyl ester + Acyl-carrier protein + CO2  (inside)
   Genes: lp_1675

2. Malonyl-[acp] methyl ester + Malonyl-[acyl-carrier protein] <=> 3-Ketoglutaryl-[acp] methyl ester + CO2 + Acyl-carrier protein, EC 2.3.1.179, 2.3.1.41
   Malonyl-[acp] methyl ester + Malonyl-[acyl-carrier protein] <=> Acyl-carrier protein + 3-Ketoglutaryl-[acp] methyl ester + CO2  (inside)
   Genes: lp_1675

3. 3-Ketoglutaryl-[acp] methyl ester + NADPH + H+ <=> 3-Hydroxyglutaryl-[acp] methyl ester + NADP+, EC 1.1.1.100
   H+ + 3-Ketoglutaryl-[acp] methyl ester + NADPH <=> NADP+ + 3-Hydroxyglutaryl-[acp] methyl ester  (inside)
   Genes: lp_1674 or lp_3657 or lp_0060

4. 3-Hydroxyglutaryl-[acp] methyl ester <=> Enoylglutaryl-[acp] methyl ester + H2O, EC 4.2.1.59
   3-Hydroxyglutaryl-[acp] methyl ester <=> H2O + Enoylglutaryl-[acp] methyl ester  (inside)
   Genes: lp_1670

5. 3-Ketopimeloyl-[acp] methyl ester + NADPH + H+ <=> 3-Hydroxypimeloyl-[acp] methyl ester + NADP+, EC 1.1.1.100
   3-Ketopimeloyl-[acp] methyl ester + H+ + NADPH <=> NADP+ + 3-Hydroxypimeloyl-[acp] methyl ester  (inside)
   Genes: lp_3657 or lp_0060 or lp_1674

6. 3-Hydroxypimeloyl-[acp] methyl ester <=> Enoylpimeloyl-[acp] methyl ester + H2O, EC 4.2.1.59
   3-Hydroxypimeloyl-[acp] methyl ester <=> H2O + Enoylpimeloyl-[acp] methyl ester  (inside)
   Genes: lp_1670

7. ATP + Biotin <=> Diphosphate + Biotinyl-5'-AMP, EC 6.3.4.11, 6.3.4.10, 6.3.4.15, 6.2.1.11, 6.3.4.9
   Biotin + ATP <=> Diphosphate + Biotinyl-5'-AMP  (inside)
   Genes: lp_0337 or lp_0854

Subsystem: Biotin metabolism